One subsystem of il1_transposed_filled_constrained (YahyaFarooqi/AntiGEM), a genome-scale metabolic model of Bacillus subtilis subsp. subtilis str. 168: 6 reactions and 4 genes.
The model file names no subsystems; reactions are grouped by the subsystem or pathway that their identifiers have in BiGG, VMH, KEGG or MetaCyc, so a group may be only a fragment of its pathway.

1. Glucose 6-phosphate dehydrogenase, EC 1.1.1.363, 1.1.1.49
   D-Glucose 6-phosphate + NADP+ => 6-phospho-D-glucono-1,5-lactone + H+ + NADPH  (cytosol)
   Genes: zwf

2. 6-phosphogluconolactonase, EC 3.1.1.31
   6-phospho-D-glucono-1,5-lactone + H2O => 6-Phospho-D-gluconate + H+  (cytosol)

3. Phosphogluconate dehydrogenase, EC 1.1.1.44, 1.1.1.351
   6-Phospho-D-gluconate + NADP+ <=> CO2 + NADPH + D-Ribulose 5-phosphate  (cytosol)
   Genes: gndA

4. Ribose-5-phosphate isomerase, EC 5.3.1.6
   Alpha-D-Ribose 5-phosphate <=> D-Ribulose 5-phosphate  (cytosol)
   Genes: rpiB

5. Transketolase, EC 2.2.1.1
   Alpha-D-Ribose 5-phosphate + D-Xylulose 5-phosphate <=> Glyceraldehyde 3-phosphate + Sedoheptulose 7-phosphate  (cytosol)
   Genes: tktA

6. Transketolase, EC 2.2.1.1
   D-Erythrose 4-phosphate + D-Xylulose 5-phosphate <=> D-Fructose 6-phosphate + Glyceraldehyde 3-phosphate  (cytosol)
   Genes: tktA

Genes: zwf, rpiB, tktA, gndA

Subsystem: Pentose phosphate pathway